One subsystem of AGORA2 Salmonella enterica subsp enterica serovar Enteritidis str 648902 6 8, a genome-scale metabolic model of Salmonella enterica subsp enterica serovar Enteritidis str 648902 6 8, version 2.01: 19 reactions and 18 genes.

- Glyceraldehyde 3-phosphate + proton + Pyruvate => Carbon dioxide + 1-deoxy-D-xylulose 5-phosphate in the cytosol. 1-deoxy-D-xylulose 5-phosphate synthase (EC 4.1.3.37), encoded by 984225.3.1757.peg.
- 1-deoxy-D-xylulose 5-phosphate + proton + Nicotinamide adenine dinucleotide phosphate - reduced <=> 2-C-methyl-D-erythritol 4-phosphate + Nicotinamide adenine dinucleotide phosphate in the cytosol. 1-deoxy-D-xylulose reductoisomerase, reversible (EC 1.1.1.267), encoded by SEEE0268_RS35270 or WP_000811903.1.
- 2-C-methyl-D-erythritol 4-phosphate + CTP + proton => 4-(cytidine 5-diphospho)-2-C-methyl-D-erythritol + Diphosphate in the cytosol. 2-C-methyl-D-erythritol 4-phosphate cytidylyltransferase (EC 2.7.7.60), encoded by WP_000741653.1 or SEEE0268_RS37525.
- 4-(cytidine 5-diphospho)-2-C-methyl-D-erythritol + ATP => 2-phospho-4-(cytidine 5-diphospho)-2-C-methyl-D-erythritol + ADP + proton in the cytosol. 4-(cytidine 5-diphospho)-2-C-methyl-D-erythritol kinase (EC 2.7.1.148), encoded by SEEE0268_RS28705.
- 2-phospho-4-(cytidine 5-diphospho)-2-C-methyl-D-erythritol => 2-C-methyl-D-erythritol 2,4-cyclodiphosphate + CMP in the cytosol. 2-C-methyl-D-erythritol 2,4-cyclodiphosphate synthase (EC 4.6.1.12), encoded by WP_001219253.1 or SEEE0268_RS37530.
- 2-C-methyl-D-erythritol 2,4-cyclodiphosphate + Nicotinamide adenine dinucleotide - reduced => 1-hydroxy-2-methyl-2-(E)-butenyl 4-diphosphate + Water + Nicotinamide adenine dinucleotide in the cytosol. 2C-methyl-D-erythritol 2,4 cyclodiphosphate dehydratase (EC 1.17.7.1), encoded by SEEE0268_RS38835.
- 1-hydroxy-2-methyl-2-(E)-butenyl 4-diphosphate + proton + Nicotinamide adenine dinucleotide - reduced => Dimethylallyl diphosphate + Water + Nicotinamide adenine dinucleotide in the cytosol. 1-hydroxy-2-methyl-2-(E)-butenyl 4-diphosphate reductase (dmpp) (EC 1.17.1.2), encoded by WP_001166428.1 or SEEE0268_RS44400.
- Aspulvinone E + 2 Dimethylallyl diphosphate <=> Aspulvinone H + 2 Diphosphate in the cytosol. Dimethylallyl-diphosphate:aspulvinone-E dimethylallyltransferase, encoded by SEEE0268_RS46335.
- 1-hydroxy-2-methyl-2-(E)-butenyl 4-diphosphate + proton + Nicotinamide adenine dinucleotide phosphate - reduced <=> Dimethylallyl diphosphate + Water + Nicotinamide adenine dinucleotide phosphate in the cytosol. 4-hydroxy-3-methylbut-2-enyl diphosphate reductase (NADP), reversible (EC 1.17.1.2), encoded by SEEE0268_RS44400 or WP_001166428.1.
- Dimethylallyl diphosphate + Leachianone G <=> Diphosphate + Sophoraflavanone G in the cytosol. dimethylallyl-diphosphate:leachianone-G 2-dimethylallyltransferase, encoded by SEEE0268_RS45740.
- Dimethylallyl diphosphate + Naringenin <=> Flavaprenin + Diphosphate in the cytosol. dimethylallyl-diphosphate:naringenin 8-dimethylallyltransferase, encoded by WP_000139637.1 or SEEE0268_RS33710.
- 1-hydroxy-2-methyl-2-(E)-butenyl 4-diphosphate + proton + Nicotinamide adenine dinucleotide - reduced => Water + Isopentenyl diphosphate + Nicotinamide adenine dinucleotide in the cytosol. 1-hydroxy-2-methyl-2-(E)-butenyl 4-diphosphate reductase (ipdp) (EC 1.17.1.2), encoded by SEEE0268_RS44400 or WP_001166428.1.
- 2-trans,6-trans,10-trans-geranylgeranyl diphosphate(3-) + Isopentenyl diphosphate => all-trans-Pentaprenyl diphosphate + Diphosphate in the cytosol. geranylgeranyltranstransferase (EC 2.5.1.81), encoded by WP_001047354.1 or SEEE0268_RS35665.
- Isopentenyl diphosphate + all-trans-Pentaprenyl diphosphate => all-trans-Hexaprenyl diphosphate + Diphosphate in the cytosol. trans-pentaprenyltranstransferase (EC 2.5.1.90), encoded by SEEE0268_RS35665 or WP_001047354.1.
- all-trans-Hexaprenyl diphosphate + Isopentenyl diphosphate => all-trans-Heptaprenyl diphosphate + Diphosphate in the cytosol. trans-hexaprenyltranstransferase (EC 2.5.1.30), encoded by SEEE0268_RS35665 or WP_001047354.1.
- all-trans-Heptaprenyl diphosphate + Isopentenyl diphosphate => all-trans-Octaprenyl diphosphate + Diphosphate in the cytosol. all-trans-Heptaprenyltransferase (EC 2.5.1.90), encoded by SEEE0268_RS35665 or WP_001047354.1.
- 1-hydroxy-2-methyl-2-(E)-butenyl 4-diphosphate + proton + Nicotinamide adenine dinucleotide phosphate - reduced => Water + Isopentenyl diphosphate + Nicotinamide adenine dinucleotide phosphate in the cytosol. isopentenyl-diphosphateNAD(P)+ oxidoreductase (EC 1.17.1.2), encoded by WP_001166428.1 or SEEE0268_RS44400.
- Water + O2 + Prenyl-L-cysteine => L-cysteine + Hydrogen peroxide + Prenal in the cytosol. S-prenyl-L-cysteine:oxygen oxidoreductase, encoded by WP_000051467.1.
- 4-hydroxybenzoate + all-trans-Nonaprenyl diphosphate; solanesyl diphosphate <=> Nonaprenyl-4-hydroxybenzoate + Diphosphate in the cytosol. solanesyl-diphosphate:4-hydroxybenzoate nonaprenyltransferase, encoded by SEEE0268_RS46335.

Subsystem: Terpenoid backbone biosynthesis